One subsystem of Lactobacillus reuteri strain 107j (Tjmoutinho/Lactobacillus), a genome-scale metabolic model of Limosilactobacillus reuteri: 3 reactions and 1 gene.
The model file names no subsystems; reactions are grouped by the subsystem or pathway that their identifiers have in BiGG, VMH, KEGG or MetaCyc, so a group may be only a fragment of its pathway.

1. rxn07680, EC 1.1.1.211, 1.1.1.35
   NAD + 3-Hydroxy-OPC8-CoA <=> NADH + H+ + 3-Oxo-OPC8-CoA  (cytosol)
   Genes: 1598_._332_._peg_._940

2. rxn07688, EC 1.1.1.211, 1.1.1.35
   NAD + 3-Hydroxy-OPC4-CoA <=> NADH + H+ + 3-Oxo-OPC4-CoA  (cytosol)
   Genes: 1598_._332_._peg_._940

3. rxn07684, EC 1.1.1.211, 1.1.1.35
   NAD + 3-Hydroxy-OPC6-CoA <=> NADH + H+ + 3-Oxo-OPC6-CoA  (cytosol)
   Genes: 1598_._332_._peg_._940

Subsystem: alpha-Linolenic acid metabolism